Pathway: Cobalamin transport and metabolism - Mesorhizobium sp. M9A.F.Ca.ET.002.03.1.2
KEGG pathway mesm04980
Organism: Mesorhizobium sp. M9A.F.Ca.ET.002.03.1.2 (Prokaryotes > Bacteria > Alphaproteobacteria > Mesorhizobium)
Projected from a reference pathway through KEGG orthologs, so not all of it need apply to this organism.
Class: Organismal Systems > Digestive system

[Interactions and regulation (reference wiring, genes placed by orthology)]
- EJ066_03545 [MMAB] activates Cob(II)alamin by binding.
- Cobamide coenzyme activates EJ066_18335 [MUT]/EJ066_18340 [MUT].

[Genes]
- EJ066_03545: cob(I)yrinic acid a,c-diamide adenosyltransferase [K00798; EC 2.5.1.17]
- EJ066_18335: methylmalonyl-CoA mutase [K01847; EC 5.4.99.2]
- EJ066_18340: methylmalonyl-CoA mutase [K01847; EC 5.4.99.2]
- EJ066_20345: methionine synthase [K00548; EC 2.1.1.13]
- bmt (EJ066_25610): betaine--homocysteine S-methyltransferase [K00548; EC 2.1.1.13]
- EJ066_25700: methyltetrahydrofolate cobalamin methyltransferase [K00548; EC 2.1.1.13]
